MAGs_co_5657 (ParkinsonLab/ChickenGIT_modeling): ethanol degradation I
Organism: an organism or community that the file does not name
17 reactions and 1 gene.

- NAD + Ethanol ⇌ H+ + NADH + Acetaldehyde in the cytosol. Ethanol:NAD+ oxidoreductase (EC 1.1.1.1), encoded by MAGs_co_5657_fna12_348_1598. KEGG R00754; MetaNetX MNXR95725.
- NAD + Glycerol ⇌ H+ + NADH + D-Glyceraldehyde in the cytosol. Glycerol:NAD+ oxidoreductase (EC 1.1.1.1), encoded by MAGs_co_5657_fna12_348_1598. KEGG R01036; MetaNetX MNXR95709.
- NAD + Retinol ⇌ H+ + NADH + Retinal in the cytosol. Retinol:NAD+ oxidoreductase (EC 1.1.1.1), encoded by MAGs_co_5657_fna12_348_1598. KEGG R02124; MetaNetX MNXR103439.
- H+ + NADH + Propanal ⇌ NAD + Optal in the cytosol. Propane-1,3-diol:NAD+ 1-oxidoreductase (EC 1.1.1.1), encoded by MAGs_co_5657_fna12_348_1598. KEGG R02377; MetaNetX MNXR95727.
- NAD + 2-phenylethanol ⇌ H+ + NADH + alpha-Tolualdehyde in the cytosol. Phenylethylalcohol:NAD+ oxidoreductase (EC 1.1.1.1), encoded by MAGs_co_5657_fna12_348_1598. KEGG R02611; MetaNetX MNXR95722.
- NAD + Tyrosol ⇌ H+ + NADH + 4-Hydroxyphenylacetaldehyde in the cytosol. 4-Hydroxyphenylethanol:NAD+ oxidoreductase (EC 1.1.1.1), encoded by MAGs_co_5657_fna12_348_1598. KEGG R04304; MetaNetX MNXR108795.
- NAD + 5beta-Cholestane-3alpha,7alpha,26-triol ⇌ H+ + NADH + 3alpha,7alpha-Dihydroxy-5beta-cholestan-26-al in the cytosol. rxn03282 (EC 1.1.1.1), encoded by MAGs_co_5657_fna12_348_1598. KEGG R04805; MetaNetX MNXR109129.
- NAD + 3,4-Dihydroxyphenylethyleneglycol ⇌ H+ + NADH + 3,4-Dihydroxymandelaldehyde in the cytosol. 3,4-Dihydroxyphenylethyleneglycol:NAD+ oxidoreductase (EC 1.1.1.1), encoded by MAGs_co_5657_fna12_348_1598. KEGG R04880; MetaNetX MNXR94833.
- NAD + Isoamyl alcohol ⇌ H+ + NADH + 3-Methylbutanal in the cytosol. 3-Methylbutanol:NAD(P) oxidoreductase (EC 1.1.1.1), encoded by MAGs_co_5657_fna12_348_1598. MetaNetX MNXR95720.
- NAD + 1-Naphthalenemethanol ⇌ H+ + NADH + 1-Naphthaldehyde in the cytosol. 1-hydroxymethylnaphthalene:NAD+ oxidoreductase (EC 1.1.1.1), encoded by MAGs_co_5657_fna12_348_1598. KEGG R06917; MetaNetX MNXR110642.
- NAD + (2-Naphthyl)methanol ⇌ H+ + NADH + 2-Naphthaldehyde in the cytosol. (2-naphthyl)methanol:NAD+ oxidoreductase (EC 1.1.1.1), encoded by MAGs_co_5657_fna12_348_1598. KEGG R06927; MetaNetX MNXR110652.
- H+ + NADH + Chloral hydrate → H2O + NAD + Trichloroethanol in the cytosol. Trichloroethanol:NAD+ oxidoreductase (EC 1.1.1.1), encoded by MAGs_co_5657_fna12_348_1598. KEGG R07105; MetaNetX MNXR110813.
- H+ + NADH + Aldophosphamide ⇌ NAD + Alcophosphamide in the cytosol. alcophosphamide:NAD+ oxidoreductase (EC 1.1.1.1), encoded by MAGs_co_5657_fna12_348_1598. KEGG R08281; MetaNetX MNXR111836.
- NAD + 2-Phenyl-1,3-propanediol monocarbamate ⇌ H+ + NADH + 3-Carbamoyl-2-phenylpropionaldehyde in the cytosol. 2-phenyl-1,3-propanediol monocarbamate:NAD+ oxidoreductase (EC 1.1.1.1), encoded by MAGs_co_5657_fna12_348_1598. KEGG R08306; MetaNetX MNXR111858.
- NAD + 4-Hydroxy-5-phenyltetrahydro-1,3-oxazin-2-one ⇌ H+ + NADH + 5-Phenyl-1,3-oxazinane-2,4-dione in the cytosol. 4-hydroxy-5-phenyltetrahydro-1,3-oxazin-2-one:NAD+ oxidoreductase (EC 1.1.1.1), encoded by MAGs_co_5657_fna12_348_1598. KEGG R08310; MetaNetX MNXR111862.
- NAD + trans-3-Chloro-2-propene-1-ol ⇌ H+ + NADH + 3-Chloroallyl aldehyde in the cytosol. trans-3-Chloro-2-propene-1-ol:NAD+ oxidoreductase (EC 1.1.1.1), encoded by MAGs_co_5657_fna12_348_1598. KEGG R05233; MetaNetX MNXR109409.
- NAD + cis-3-Chloro-2-propene-1-ol ⇌ H+ + NADH + cis-3-Chloroallyl aldehyde in the cytosol. cis-3-Chloro-2-propene-1-ol:NAD+ oxidoreductase (EC 1.1.1.1), encoded by MAGs_co_5657_fna12_348_1598. KEGG R05234; MetaNetX MNXR109410.